A KEGG organism pathway
Organism: Candidatus Arthromitus sp. SFB-mouse-Yit (Prokaryotes > Bacteria > Clostridia > Neoarthromitus)
Derived from the reference map by orthology, which does not show that the pathway is active here.

[Genes]
fliE (MOUSESFB_1225): flagellar hook-basal body protein FliE [K02408]
fliF (MOUSESFB_1226): flagellar MS-ring protein [K02409]
fliG (MOUSESFB_0896): flagellar motor switch protein FliG [K02410]
MOUSESFB_0895: putative flagellar biosynthesis/type III secretory pathway -like protein [K02411]
fliI (MOUSESFB_0894): flagellar protein export ATPase FliI [K02412; EC 7.4.2.8]
fliJ (MOUSESFB_0893): flagellar export protein FliJ [K02413]
fliK (MOUSESFB_0892): putative flagellar hook-length control protein [K02414]
fliL (MOUSESFB_1041): flagellar basal body-associated protein FliL [K02415]
fliM (MOUSESFB_0535): flagellar motor switch protein FliM [K02416]
MOUSESFB_0536: flagellar motor switch protein [K02417]
fliZ (MOUSESFB_1040): putative flagellar biosynthesis protein FliZ [K02418]
fliP (MOUSESFB_1038): flagellar biosynthetic protein FliP [K02419]
fliQ (MOUSESFB_1037): flagellar biosynthetic protein FliQ [K02420]
flhA (MOUSESFB_1035): flagellar biosynthesis protein FlhA [K02400]
fliR (MOUSESFB_1036): bifunctional flagellar biosynthesis proteins FliR/FlhB [K13820]
flgB (MOUSESFB_0898): flagellar basal body rod protein FlgB [K02387]
flgC (MOUSESFB_0897): flagellar basal body rod protein FlgC [K02388]
flgD (MOUSESFB_0891): flagellar hook assembly protein FlgD [K02389]
flgG (MOUSESFB_0545): flagellar basal-body rod protein FlgG [K02390]
flgG (MOUSESFB_1031): flagellar basal-body rod protein FlgG [K02391]
flgG (MOUSESFB_1030): flagellar basal body rod protein FlgG [K02392]
flgK (MOUSESFB_0538): flagellar hook-associated protein FlgK [K02396]
flgL (MOUSESFB_0539): flagellar hook-associated protein 3 [K02397]
MOUSESFB_0899: flagellin domain-containing protein [K02406]
fliB(S) (MOUSESFB_0546): flagellin protein FliB(S) [K02406]
fliB(S) (MOUSESFB_0602): flagellin protein FliB(S) [K02406]
MOUSESFB_0543: flagellar hook-associated protein [K02407]
fliS (MOUSESFB_0542): flagellar protein fliS [K02422]
motA (MOUSESFB_1043): chemotaxis MotA protein [K02556]
MOUSESFB_1042: OmpA/MotB protein [K02557]
rpoD (MOUSESFB_0501): putative RNA polymerase sigma factor [K03086]
fliA (MOUSESFB_1032): RNA polymerase sigma factor for flagellar operon [K02405]

This pathway is Flagellar assembly - Candidatus Arthromitus sp. SFB-mouse-Yit.
KEGG pathway asm02040
Class: Cellular Processes > Cell motility
